Tyrosine, Tryptophan, and Phenylalanine Metabolism in Azotobacter vinelandii CA
Subsystem of Azotobacter vinelandii CA (jmcamza/biotech-strains-gems), a genome-scale metabolic model of Azotobacter vinelandii CA. It holds 19 reactions and 25 genes.
The model file names no subsystems; reactions are grouped by the subsystem or pathway that their identifiers have in BiGG, VMH, KEGG or MetaCyc, so a group may be only a fragment of its pathway.

1. 3-deoxy-D-arabino-heptulosonate 7-phosphate synthetase (DDPA), EC 2.5.1.54
   D-Erythrose 4-phosphate + H2O + Phosphoenolpyruvate → 2-Dehydro-3-deoxy-D-arabino-heptonate 7-phosphate + Phosphate  (cytosol)
   Genes: ACZ5DL_RS12840 or ACZ5DL_RS08075

2. 3-dehydroquinate synthase (DHQS), EC 4.2.3.4
   2-Dehydro-3-deoxy-D-arabino-heptonate 7-phosphate → 3-Dehydroquinate + Phosphate  (cytosol)
   Genes: aroB

3. 3-dehydroquinate dehydratase, irreversible (DHQTi), EC 4.2.1.10
   3-Dehydroquinate → 3-Dehydroshikimate + H2O  (cytosol)
   Genes: aroQ or aroQ

4. Shikimate dehydrogenase (SHK3Dr), EC 1.1.1.282
   3-Dehydroshikimate + H+ + NADPH ⇌ NADP+ + Shikimate  (cytosol)
   Genes: aroE or aroE or ACZ5DL_RS05730 or aroE

5. Shikimate kinase (SHKK), EC 2.7.1.71
   ATP + Shikimate → ADP + H+ + Shikimate 5-phosphate  (cytosol)
   Genes: aroK

6. 3-phosphoshikimate 1-carboxyvinyltransferase (PSCVT), EC 2.5.1.19
   Phosphoenolpyruvate + Shikimate 5-phosphate ⇌ 5-O-(1-Carboxyvinyl)-3-phosphoshikimate + Phosphate  (cytosol)
   Genes: ACZ5DL_RS16245

7. Chorismate synthase (CHORS), EC 4.2.3.5
   5-O-(1-Carboxyvinyl)-3-phosphoshikimate → Chorismate + Phosphate  (cytosol)
   Genes: aroC

8. Anthranilate synthase (ANS), EC 4.1.3.27
   Chorismate + L-Glutamine → Anthranilate + L-Glutamate + H+ + Pyruvate  (cytosol)
   Genes: ACZ5DL_RS10485 or (ACZ5DL_RS01900 and trpE)

9. Anthranilate phosphoribosyltransferase (ANPRT), EC 2.4.2.18
   Anthranilate + 5-Phospho-alpha-D-ribose 1-diphosphate → Diphosphate + N-(5-Phospho-D-ribosyl)anthranilate  (cytosol)
   Genes: ACZ5DL_RS10485 or trpD

10. Phosphoribosylanthranilate isomerase (irreversible) (PRAIi), EC 5.3.1.24
   N-(5-Phospho-D-ribosyl)anthranilate → 1-(2-Carboxyphenylamino)-1-deoxy-D-ribulose 5-phosphate  (cytosol)
   Genes: ACZ5DL_RS07630

11. Indole-3-glycerol-phosphate synthase (IGPS), EC 4.1.1.48
   1-(2-Carboxyphenylamino)-1-deoxy-D-ribulose 5-phosphate + H+ → C'-(3-Indolyl)-glycerol 3-phosphate + CO2 + H2O  (cytosol)
   Genes: trpC

12. Tryptophan synthase (indoleglycerol phosphate) (TRPS1), EC 4.2.1.20
   C'-(3-Indolyl)-glycerol 3-phosphate + L-Serine → Glyceraldehyde 3-phosphate + H2O + L-Tryptophan  (cytosol)
   Genes: trpB and trpA

13. Tryptophan synthase (indoleglycerol phosphate) (TRPS3), EC 4.2.1.20
   C'-(3-Indolyl)-glycerol 3-phosphate → Glyceraldehyde 3-phosphate + Indole  (cytosol)
   Genes: trpA

14. Tryptophan synthase (indole) (TRPS2), EC 4.2.1.20
   Indole + L-Serine → H2O + L-Tryptophan  (cytosol)
   Genes: trpB

15. Phenylalanine transaminase (PHETA1), EC 2.6.1.9
   2-Oxoglutarate + L-Phenylalanine ⇌ L-Glutamate + Phenylpyruvate  (cytosol)
   Genes: hisC or ACZ5DL_RS14195 or ACZ5DL_RS13580 or ACZ5DL_RS06685 or ACZ5DL_RS04760 or ACZ5DL_RS02520 or ACZ5DL_RS00915

16. Tyrosine transaminase (TYRTA), EC 2.6.1.1, 2.6.1.5, 2.6.1.57
   2-Oxoglutarate + L-Tyrosine ⇌ 3-(4-Hydroxyphenyl)pyruvate + L-Glutamate  (cytosol)
   Genes: hisC or ACZ5DL_RS14195 or ACZ5DL_RS13580 or ACZ5DL_RS06685 or ACZ5DL_RS04760 or ACZ5DL_RS00915

17. Chorismate mutase (CHORM), EC 5.4.99.5
   Chorismate → Prephenate  (cytosol)
   Genes: pheA

18. Prephenate dehydrogenase (PPND), EC 1.3.1.12
   NAD+ + Prephenate → 3-(4-Hydroxyphenyl)pyruvate + CO2 + NADH  (cytosol)
   Genes: ACZ5DL_RS16245

19. Prephenate dehydratase (PPNDH), EC 4.2.1.91
   H+ + Prephenate → CO2 + H2O + Phenylpyruvate  (cytosol)
   Genes: pheA

Genes: ACZ5DL_RS10485, trpD, ACZ5DL_RS01900, trpE, pheA, aroC, ACZ5DL_RS12840, ACZ5DL_RS08075, aroB, aroQ, trpC, hisC, ACZ5DL_RS14195, ACZ5DL_RS13580, ACZ5DL_RS06685, ACZ5DL_RS04760, ACZ5DL_RS02520, ACZ5DL_RS00915, ACZ5DL_RS16245, ACZ5DL_RS07630, aroE, ACZ5DL_RS05730, aroK, trpB, trpA